One subsystem of 8209 (SBRG/Pseudomonas_putida_GEMs), a genome-scale metabolic model of an organism or community that the file does not name: 13 reactions and 19 genes.
The model file names no subsystems; reactions are grouped by the subsystem or pathway that their identifiers have in BiGG, VMH, KEGG or MetaCyc, so a group may be only a fragment of its pathway.

reaction | equation | compartment | EC | gene rule | PMID
enolase | D-Glycerate 2-phosphate <=> H2O + Phosphoenolpyruvate | cytosol | 4.2.1.11 | PP_1612 | -
pyruvate kinase | ADP + H+ + Phosphoenolpyruvate => ATP + Pyruvate | cytosol | 2.7.1.40 | PP_1362 or 12633_03891 | -
pyruvate dehydrogenase | Coenzyme A + Nicotinamide adenine dinucleotide + Pyruvate => Acetyl-CoA + CO2 + Nicotinamide adenine dinucleotide - reduced | cytosol | 1.2.1, 1.2.1.51, 1.2.4.1 | (PP_0339 and PP_0338 and PP_4187) or (PP_0339 and PP_0338 and PP_5366) | -
phosphoenolpyruvate synthase | ATP + H2O + Pyruvate => AMP + 2 H+ + Phosphoenolpyruvate + Phosphate | cytosol | 2.7.9.2 | PP_2082 | -
fructose bisphosphate aldolase | D-Fructose 1,6-bisphosphate <=> Dihydroxyacetone phosphate + Glyceraldehyde 3-phosphate | cytosol | 4.1.2.13 | PP_4960 | -
triose phosphate isomerase | Dihydroxyacetone phosphate <=> Glyceraldehyde 3-phosphate | cytosol | 5.3.1.1 | PP_4715 | -
glyceraldehyde 3 phosphate dehydrogenase | Glyceraldehyde 3-phosphate + Nicotinamide adenine dinucleotide + Phosphate <=> 3-Phospho-D-glyceroyl phosphate + H+ + Nicotinamide adenine dinucleotide - reduced | cytosol | 1.2.1.12 | PP_1009 or 12633_01655 | -
phosphoglycerate kinase | 3-Phospho-D-glycerate + ATP <=> 3-Phospho-D-glyceroyl phosphate + ADP | cytosol | 2.7.2.3 | PP_4963 | -
Glyceraldehyde-3-phosphate dehydrogenase (NAD(P)+) (phosphorylating) | Glyceraldehyde 3-phosphate + Nicotinamide adenine dinucleotide phosphate + Phosphate <=> 3-Phospho-D-glyceroyl phosphate + H+ + Nicotinamide adenine dinucleotide phosphate - reduced | cytosol | 1.2.1.13, 1.2.1.59 | PP_0665 or PP_3443 | -
fructose bisphosphatase | D-Fructose 1,6-bisphosphate + H2O => D-Fructose 6-phosphate + Phosphate | cytosol | 3.1.3.11 | 12633_05162 | -
glucose 6 phosphate isomerase | D-Glucose 6-phosphate <=> D-Fructose 6-phosphate | cytosol | 5.3.1.9 | 12633_04732 | -
glucose 1 phosphate adenylyltransferase | ATP + D-Glucose 1-phosphate + H+ => ADPglucose + Diphosphate | cytosol | 2.7.7.27 | - | -
phosphoglycerate mutase | D-Glycerate 2-phosphate <=> 3-Phospho-D-glycerate | cytosol | 5.4.2.1 | 12633_03555 or 12633_05175 | -

Subsystem: Glycolysis / Gluconeogenesis